One subsystem of 37734.92 (emmamglass/PATHGENN), a genome-scale metabolic model of Enterococcus casseliflavus: 22 reactions and 20 genes.
The model file names no subsystems; reactions are grouped by the subsystem or pathway that their identifiers have in BiGG, VMH, KEGG or MetaCyc, so a group may be only a fragment of its pathway.
Identifiers like tra:Trad_1207 are KEGG genes, often of other species, which seem to stand in for this genome's matching genes.

1. R08774, EC 2.1.1.201
   S-Adenosyl-L-methionine + 2-Polyprenyl-6-methoxy-1,4-benzoquinone ⇌ 2-Polyprenyl-3-methyl-6-methoxy-1,4-benzoquinone + S-Adenosyl-homocysteine + H+  (cytosol)
   Genes: tra:Trad_1207 or efc:EFAU004_02307

2. S-Adenosyl-L-Methione:Demethylmenaquinone Methyltransferase, EC 2.1.1.163
   2dmmq7 + S-Adenosyl-L-methionine ⇌ mql7 + S-Adenosyl-homocysteine + H+  (cytosol)
   Genes: tra:Trad_1207 or efc:EFAU004_02307

3. S-adenosyl-L-methione:demethylmenaquinol methyltransferase, EC 2.1.1.163
   Demethylmenaquinol + S-Adenosyl-L-methionine ⇌ Menaquinol + S-Adenosyl-homocysteine + H+  (cytosol)
   Genes: tra:Trad_1207 or efc:EFAU004_02307

4. R05614, EC 2.1.1.64
   2-Octaprenyl-3-methyl-5-hydroxy-6-methoxy-1,4-benzoquinone + S-Adenosyl-L-methionine ⇌ Ubiquinone-8 + S-Adenosyl-homocysteine + 3 H+  (cytosol)
   Genes: dmd:dcmb_650 or dol:Dole_3189

5. S-Adenosyl-L-Methionine:3-(All-Trans-Octaprenyl)Benzene-1,2-Diol 2-O-Methyltransferase, EC 2.1.1.222
   2-Octaprenyl-6-hydroxyphenol + S-Adenosyl-L-methionine ⇌ 2-Octaprenyl-6-methoxyphenol + S-Adenosyl-homocysteine + H+  (cytosol)
   Genes: dmd:dcmb_650 or dol:Dole_3189

6. S-Adenosyl-L-Methionine:3-Polyprenylcatechol 1-O-Methyltransferase;, EC 2.1.1.-, 2.1.1.222
   3-Polyprenylcatechol + S-Adenosyl-L-methionine ⇌ 2-Polyprenyl-6-methoxyphenol + S-Adenosyl-homocysteine + H+  (cytosol)
   Genes: dmd:dcmb_650 or dol:Dole_3189

7. R08781, EC 2.1.1.114, 2.1.1.64
   2-Polyprenyl-3-methyl-5-hydroxy-6-methoxy-1,4-benzoquinone + S-Adenosyl-L-methionine ⇌ S-Adenosyl-homocysteine + Q  (cytosol)
   Genes: dmd:dcmb_650 or dol:Dole_3189

8. Nadh:Menaquinone Oxidoreductase, EC 1.6.5.2
   NADH + H+ + mql7 ⇌ NAD + Menaquinol  (cytosol)
   Genes: csb:CLSA_c33590

9. rxn03397_c, EC 2.1.1.201
   2-Octaprenyl-6-methoxy-1,4-benzoquinone + S-Adenosyl-L-methionine → 2-Octaprenyl-3-methyl-6-methoxy-1,4-benzoquinone + S-Adenosyl-homocysteine + H+  (cytosol)
   Genes: tra:Trad_1207 or efc:EFAU004_02307

10. Tyrosine Transaminase, EC 2.6.1.1, 2.6.1.5, 2.6.1.57
   L-Tyrosine + 2-Oxoglutarate ⇌ p-hydroxyphenylpyruvate + L-Glutamate  (cytosol)
   Genes: mdv:C5Q96_00430 or cku:UL82_00420 or ecas:ECBG_00101 or pfu:PF0522

11. R07502, EC 5.5.1.24
   2,3-Dimethyl-5-phytylquinol → gamma-Tocopherol  (cytosol)
   Genes: ega:AL523_09215

12. R07503
   2-Methyl-6-phytylquinol → delta-Tocopherol  (cytosol)
   Genes: ega:AL523_09215

13. 4-Hydroxybenzoyl-CoA hydrolase, EC 3.1.2.23
   4-Hydroxybenzoyl-CoA + H2O → 4-Hydroxybenzoate + CoA + H+  (cytosol)
   Genes: agl:PYTT_2552

14. Menf, EC 5.4.4.2, 5.4.99.6
   Chorismate ⇌ Isochorismate  (cytosol)
   Genes: ega:AL523_00645

15. Sephchc Synthase, EC 2.2.1.9
   Isochorismate + 2-Oxoglutarate + H+ → 2-Succinyl-5-enolpyruvyl-6-hydroxy-3-cyclohexene-1-carboxylate + CO2  (cytosol)
   Genes: ecas:ECBG_02739

16. 5-Enolpyruvoyl-6-Hydroxy-2-Succinylcyclohex-3-Ene-1-Carboxylate Pyruvate-Lyase [(1R,6R)-6-Hydroxy-2-Succinylcyclohexa-2,4-Diene-1-Carboxylate-Forming], EC 4.2.99.20
   2-Succinyl-5-enolpyruvyl-6-hydroxy-3-cyclohexene-1-carboxylate → Pyruvate + SHCHC  (cytosol)
   Genes: ega:AL523_00635

17. (1R,6R)-6-hydroxy-2-succinylcyclohexa-2,4-diene-1-carboxylate hydrolyase (2-succinylbenzoate-forming), EC 4.2.1.113
   SHCHC → H2O + Succinylbenzoate  (cytosol)
   Genes: ecas:ECBG_02741

18. O-Succinylbenzoate:CoA ligase (AMP-forming), EC 6.2.1.26
   Succinylbenzoate + ATP + CoA → Succinylbenzoyl-CoA + PPi + AMP + H+  (cytosol)
   Genes: ega:AL523_00650

19. Naphthoate Synthase, EC 4.1.3.36
   H+ + Succinylbenzoyl-CoA ⇌ H2O + 1,4-Dihydroxy-2-naphthoyl-CoA  (cytosol)
   Genes: ega:AL523_00655

20. 1,4-dihydroxy-2-naphthoyl-CoA hydrolase, EC 3.1.2.28
   1,4-Dihydroxy-2-naphthoyl-CoA + H2O → CoA + H+ + 1-4-Dihydroxy-2-naphthoate  (cytosol)
   Genes: ega:AL523_00660

21. rxn04673, EC 2.5.1.-
   1-4-Dihydroxy-2-naphthoate + Phytyl diphosphate → Demethylphylloquinone + CO2 + PPi + 2 H+  (cytosol)
   Genes: ega:AL523_05450 or ega:AL523_04580

22. rxn04674, EC 2.1.1.163
   Demethylphylloquinone + S-Adenosyl-L-methionine → Vitamin K1 + S-Adenosyl-homocysteine + H+  (cytosol)
   Genes: tra:Trad_1207 or efc:EFAU004_02307

Genes: tra:Trad_1207, efc:EFAU004_02307, ega:AL523_05450, ega:AL523_04580, mdv:C5Q96_00430, cku:UL82_00420, ecas:ECBG_00101, pfu:PF0522, ega:AL523_00650, ega:AL523_00660, ecas:ECBG_02741, ega:AL523_00655, ega:AL523_09215, ecas:ECBG_02739, csb:CLSA_c33590, dmd:dcmb_650, dol:Dole_3189, agl:PYTT_2552, ega:AL523_00635, ega:AL523_00645

Subsystem: Ubiquinone and other terpenoid-quinone biosynthesis